One subsystem of AGORA2 Salmonella enterica subsp enterica serovar Hadar str 2012K 0272, a genome-scale metabolic model of Salmonella enterica subsp enterica serovar Hadar str 2012K 0272, version 2.01: 18 reactions and 31 genes.

- N-acetyl-D-glucosamine + ATP => N-acetyl-D-glucosamine 6-phosphate(2-) + ADP + proton in the cytosol. N-Acetylglucosamine Kinase (EC 2.7.1.59), no gene assigned. Rhea 17420; KEGG R01201; MetaNetX MNXR95249.
- N-acetyl-D-glucosamine 6-phosphate(2-) <=> N-Acetyl-D-glucosamine 1-phosphate in the cytosol. Phosphoacetylglucosamine Mutase (EC 5.4.2.3), encoded by L092_RS0101320 or WP_000816454.1. MetaNetX MNXR95250.
- N-Acetyl-D-glucosamine 1-phosphate + proton + UTP => Diphosphate + UDP-N-acetyl-alpha-D-glucosamine(2-) in the cytosol. UDP-N-Acetylglucosamine Diphosphorylase (EC 2.7.7.23), encoded by 1328328.3.189_5_4.peg. MetaNetX MNXR105033.
- UDP-N-acetyl-alpha-D-glucosamine(2-) <=> UDP-N-acetyl-D-mannosamine in the cytosol. UDP-N-acetylglucosamine 2-epimerase (EC 5.1.3.14), encoded by L092_RS0108400 or WP_000866685.1. MetaNetX MNXR55976.
- Water + 2 Nicotinamide adenine dinucleotide + UDP-N-acetyl-D-mannosamine => 3 proton + 2 Nicotinamide adenine dinucleotide - reduced + UDP-N-acetyl-D-mannosaminouronate in the cytosol. UDP-N-acetyl-D-mannosamine oxidoreductase (EC 1.1.1.336), encoded by WP_000011240.1 or L092_RS0108405. MetaNetX MNXR55975.
- Water + UDP-N-acetyl-alpha-D-glucosamine(2-) <=> N-acetyl-D-mannosamine + proton + UDP in the cytosol. UDP-N-acetyl-D-glucosamine 2-epimerase (Hydrolysis) (EC 3.2.1.183, 5.1.3.14, 5.1.3.7), encoded by L092_RS0108400 or WP_000866685.1. KEGG R00414; MetaNetX MNXR105025.
- N-acetyl-D-mannosamine + ATP => N-acetyl-D-mannosamine 6-phosphate(2-) + ADP + proton in the cytosol. N-Acetyl-D-Mannosamine Kinase (EC 2.7.1.60), encoded by WP_000208969.1 or L092_RS0119745. Rhea 25256; KEGG R02705; MetaNetX MNXR95805.
- N-acetyl-D-mannosamine 6-phosphate(2-) <=> N-acetyl-D-glucosamine 6-phosphate(2-) in the cytosol. N-acetylmannosamine 6-phosphate epimerase (EC 5.1.3.9), encoded by WP_000054441.1 or WP_001535983.1 or L092_RS0109145 or L092_RS0119750. MetaNetX MNXR81674.
- N-acetyl-D-glucosamine 6-phosphate(2-) + Water => Acetate + D-Glucosamine 6-phosphate in the cytosol. N-Acetylglucosamine-6-Phosphate Deacetylase (EC 3.5.1.25), encoded by L092_RS0115225 or WP_000271186.1. Rhea 22939; KEGG R02059; MetaNetX MNXR95528.
- D-Glucosamine 6-phosphate + Water => D-Fructose 6-phosphate + Ammonium in the cytosol. Glucosamine-6-Phosphate Deaminase (EC 3.5.99.6), encoded by L092_RS0115220 or WP_001237059.1. Rhea 12175; KEGG R00765; MetaNetX MNXR99905.
- D-Fructose 6-phosphate + L-glutamine => D-Glucosamine 6-phosphate + L-glutamate in the cytosol. Glutamine-Fructose-6-Phosphate Transaminase (EC 2.6.1.16), encoded by 1328328.3.190.peg or 1328328.3.238.peg or 1328328.3.4616.peg. MetaNetX MNXR100107.
- UDP-N-acetyl-alpha-D-glucosamine(2-) <=> UDP-N-acetyl-D-galactosamine(2-) in the cytosol. UDP-N-Acetylglucosamine 4-Epimerase (EC 5.1.3.7), encoded by L092_RS0103910 or (L092_RS0103910 or WP_001265465.1). MetaNetX MNXR55978.
- (R)-3-Hydroxytetradecanoyl-[acyl-carrier protein] + UDP-N-acetyl-alpha-D-glucosamine(2-) <=> acyl carrier protein + UDP-3-O-(3-hydroxytetradecanoyl)-N-acetylglucosamine in the cytosol. UDP-N-acetylglucosamine acyltransferase (EC 2.3.1.129), encoded by WP_000565950.1 or L092_RS0116350. MetaNetX MNXR38095.
- Phosphoenolpyruvate + UDP-N-acetyl-alpha-D-glucosamine(2-) <=> hydrogenphosphate + UDP-N-acetyl-3-O-(1-carboxyvinyl)-D-glucosamine in the cytosol. UDP-N-acetylglucosamine 1-carboxyvinyltransferase (EC 2.5.1.7), encoded by L092_RS0119590 or WP_000357288.1. MetaNetX MNXR55980.
- N-acetylneuraminate => N-acetyl-D-mannosamine + Pyruvate in the cytosol. N-Acetylneuraminate lyase (EC 4.1.3.3), encoded by (WP_001029665.1 or L092_RS0119760) or (WP_001029665.1 or L092_RS0119760). Rhea 23299; KEGG R01811; MetaNetX MNXR95296.
- CDPglucose => CDP-4-dehydro-6-deoxy-D-glucose + Water in the cytosol. CDPglucose 4,6-hydro-lyase (EC 4.2.1.45), encoded by L092_RS0107800 or (WP_001115209.1 or L092_RS0103840). MetaNetX MNXR15051.
- UDP-glucosamine <=> UDP-galactosamine in the cytosol. UDPglucosamine 4-epimerase, encoded by WP_001265465.1 or L092_RS0103910.
- ATP + D-Glucosamine => ADP + D-Glucosamine 6-phosphate + proton in the cytosol. Hexokinase (D-Glucosamine:ATP) (EC 2.7.1.1, 2.7.1.8), no gene assigned. Rhea 10951; KEGG R01961; MetaNetX MNXR100613.

Subsystem: Aminosugar metabolism